Lysine metabolism in Streptococcus parasanguinis SK236
Subsystem of AGORA2 Streptococcus parasanguinis SK236, a genome-scale metabolic model of Streptococcus parasanguinis SK236, version 2.01. It holds 8 reactions and 9 genes.

- N2-Acetyl-L-aminoadipyl-delta-phosphate + NADPH => N2-Acetyl-L-aminoadipate semialdehyde + NADP+ + phosphate in the cytosol. Lysine biosynthesis AAA pathway 2/AcetylCoA to Lysine, encoded by WP_003001372.1 or HMPREF9962_RS01820.
- H2O + Lysopine + NADP+ <=> H+ + L-lysine + NADPH + Pyruvate in the cytosol. N2-(D-1-carboxylethyl)-L-lysine:NADP+ oxidoreductase (L-lysine-forming), encoded by WP_003011310.1 or HMPREF9962_RS01180.
- L-Aspartate 4-semialdehyde + Pyruvate <=> 4-hydroxy-tetrahydrodipicolinate + H2O + H+ in the cytosol. 4-hydroxy-tetrahydrodipicolinate synthase, encoded by 1035185.3.356.peg.
- 4-hydroxy-tetrahydrodipicolinate + H+ + NADH <=> H2O + NAD+ + 2,3,4,5-Tetrahydrodipicolinate in the cytosol. 4-hydroxy-tetrahydrodipicolinate reductase, encoded by 1035185.3.330.peg.
- L-glutamate + H2O + H+ + 2,3,4,5-Tetrahydrodipicolinate => LL-2,6-Diaminoheptanedioate + 2-Oxoglutarate in the cytosol. L,L-diaminopimelate aminotransferase (irreversible), encoded by 1035185.3.1137.peg.
- 2-Oxoglutarate + N6-Acetyl-LL-2,6-diaminoheptanedioate <=> N Acetyl L 2 amino 6 oxopimelate + L-glutamate in the cytosol. Acetyl-L,L-diaminopimelate aminotransferase (EC 2.6.1.-), encoded by 1035185.3.1138.peg.
- H2O + H+ + 2,3,4,5-Tetrahydrodipicolinate => L-2-Amino-6-oxopimelate in the cytosol. 2,3,4,5-Tetrahydrodipicolinate conversion to L-2-Amino-6-oxopimelate (spontaneous), no gene assigned.
- H2O + N6-Acetyl-LL-2,6-diaminoheptanedioate => LL-2,6-Diaminoheptanedioate + Acetate in the cytosol. N-acetyl-L,L-diaminopimelate deacetylase irreversible, encoded by HMPREF9962_RS05865.